iCN652 (dxg-9527/mqc): Glycine, serine and threonine metabolism
Organism: Acinetobacter baumannii AYE
9 reactions and 12 genes.
The model file names no subsystems; reactions are grouped by the subsystem or pathway that their identifiers have in BiGG, VMH, KEGG or MetaCyc, so a group may be only a fragment of its pathway.

reaction | equation | compartment | EC | gene rule | PMID
LPD5: Dihydrolipoamide dehydrogenase | Dihydrolipoyl carrier protein LarG + NAD+ → H+ + Lipoyl carrier protein LarG + NADH | cytosol | - | ABAYE0505 or ABAYE0782 or ABAYE1945 | -
BETALDHx: Betaine-aldehyde dehydrogenase | Betaine aldehyde + H2O + NAD+ → Glycine betaine + 2 H+ + NADH | cytosol | 1.2.1.8 | ABAYE1066 or ABAYE2867 | -
BEF | Betaine aldehyde + FAD + H2O → FADH2 + Glycine betaine + 2 H+ | cytosol | - | ABAYE2868 | -
CAOPT | Aminoacetone + O2 ⇌ Hydrogen peroxide + Methylglyoxal + Ammonia | cytosol | - | ABAYE1710 | -
ABAH | 2-Octaprenyl-3-methyl-6-methoxy- 1,4-benzoquinol + S-Adenosyl-L-methionine ⇌ S-Adenosyl-L-homocysteine + H+ + Ubiquinone-8 | cytosol | - | ABAYE3834 | -
DABAAT | L-2,4-Diaminobutanoate + 2-Oxoglutarate + 2 H+ → L-Aspartate 4-semialdehyde + L-Glutamate | cytosol | 2.6.1.76 | ABAYE1026 | -
PSAT: Phosphoserine aminotransferase | 3-Phosphohydroxypyruvate + L-Glutamate → 2-Oxoglutarate + O-Phospho-L-serine | cytosol | 2.6.1.52 | ABAYE0877 | -
PSP: Phosphoserine phosphatase | H2O + O-Phospho-L-serine → Phosphate + L-Serine | cytosol | 3.1.3.3 | ABAYE0098 | -
SERHL: L-Serine hydro-lyase | L-Serine → 2-Aminoacrylate + H2O | cytosol | 4.3.1.17 | ABAYE2377 | -

Genes: ABAYE0505, ABAYE0782, ABAYE1945, ABAYE1026, ABAYE1066, ABAYE2867, ABAYE2377, ABAYE2868, ABAYE1710, ABAYE0098, ABAYE0877, ABAYE3834